One subsystem of KBase model GCF_000143145.1, a genome-scale metabolic model of Hyphomicrobium denitrificans ATCC 51888: 8 reactions and 5 genes.
The model file names no subsystems; reactions are grouped by the subsystem or pathway that their identifiers have in BiGG, VMH, KEGG or MetaCyc, so a group may be only a fragment of its pathway.

1. rxn03012, EC 3.5.99.-
   L-2-Amino-6-oxopimelate -> H2O + H+ + tetrahydrodipicolinate  (cytosol)

2. Succinyl-CoA:2,3,4,5-tetrahydropyridine-2,6-dicarboxylate N-succinyltransferase, EC 2.3.1.117
   CoA + N-Succinyl-L-2-amino-6-oxopimelate -> H2O + Succinyl-CoA + tetrahydrodipicolinate  (cytosol)
   Genes: HDEN_RS00165

3. N-Succinyl-LL-2,6-diaminoheptanedioate amidohydrolase, EC 3.5.1.18
   H2O + N-Succinyl-L-2,6-diaminopimelate <-> Succinate + LL-2,6-Diaminopimelate  (cytosol)
   Genes: HDEN_RS00155

4. LL-2,6-Diaminoheptanedioate 2-epimerase, EC 5.1.1.7
   LL-2,6-Diaminopimelate <-> meso-2,6-Diaminopimelate  (cytosol)
   Genes: HDEN_RS16395

5. UDP-N-acetylmuramoyl-L-alanyl-D-glutamate:(L)-meso-2,6-diaminoheptanedioate gamma-ligase (ADP-forming), EC 6.3.2.13
   ATP + meso-2,6-Diaminopimelate + UDP-N-acetylmuramoyl-L-alanyl-D-glutamate -> ADP + Phosphate + H+ + UDP-N-acetylmuramoyl-L-alanyl-D-gamma-glutamyl-meso-2-6-diaminopimelate  (cytosol)
   Genes: HDEN_RS01145

6. UDP-N-acetylmuramoyl-L-alanyl-D-glutamyl-meso-2,6-diaminoheptanedioate:D-alanyl-D-alanine ligase(ADP-forming), EC 6.3.2.10, 6.3.2.15
   ATP + Ala-Ala + UDP-N-acetylmuramoyl-L-alanyl-D-gamma-glutamyl-meso-2-6-diaminopimelate -> ADP + Phosphate + H+ + UDP-N-acetylmuramoyl-L-alanyl-D-glutamyl-6-carboxy-L-lysyl-D-alanyl- D-alanine  (cytosol)

7. meso-2,6-diaminoheptanedioate carboxy-lyase (L-lysine-forming), EC 4.1.1.20
   H+ + meso-2,6-Diaminopimelate -> CO2 + L-Lysine  (cytosol)
   Genes: HDEN_RS00190

8. 2,3,4,5-Tetrahydrodipicolinate:NADP+ oxidoreductase, EC 1.3.1.26
   NADPH + H+ + Dihydrodipicolinate -> NADP + tetrahydrodipicolinate  (cytosol)

Subsystem: Lysine biosynthesis